# Degradation of aromatic compounds - Pseudomonas corrugata
KEGG pathway pcg01220
Organism: Pseudomonas corrugata (Prokaryotes > Bacteria > other Gammaproteobacteria > Pseudomonas)
Genes are placed on KEGG's reference pathway by orthology. The organism may not use every step.
Only part of this genome's gene assignments is listed here.
Class: Pathway map

Homoprotocatechuate degradation, homoprotocatechuate => 2-oxohept-3-enedioate (module M00533, partly present)
1. 3,4-Dihydroxyphenylacetate => 2-Hydroxy-5-carboxymethylmuconate semialdehyde. Reaction R03303.
2. 2-Hydroxy-5-carboxymethylmuconate semialdehyde => 5-Carboxymethyl-2-hydroxymuconate. Reaction R04418.
3. 5-Carboxymethyl-2-hydroxymuconate <=> 5-Carboxy-2-oxohept-3-enedioate (R04379, EC 5.3.3.10). Catalysed by 5-carboxymethyl-2-hydroxymuconate isomerase: AXG94_22705.
4. 5-Carboxy-2-oxohept-3-enedioate => 2-Hydroxyhepta-2,4-dienedioate. 5-Carboxy-2-oxohept-3-enedioate <=> 2-Hydroxyhepta-2,4-dienedioate + CO2 (R04380, EC 4.1.1.68). Catalysed by 5-oxopent-3-ene-1,2,5-tricarboxylate decarboxylase / 2-hydroxyhepta-2,4-diene-1,7-dioate isomerase: AXG94_00035.
5. 2-Hydroxyhepta-2,4-dienedioate => 2-Oxohept-3-enedioate. 2-Oxohept-3-enedioate <=> 2-Hydroxyhepta-2,4-dienedioate (R04134, EC 5.3.3.-). Catalysed by 5-oxopent-3-ene-1,2,5-tricarboxylate decarboxylase / 2-hydroxyhepta-2,4-diene-1,7-dioate isomerase: AXG94_00035.

Further reactions
* 4-Hydroxy-2-oxopentanoate => Pyruvate + Acetaldehyde. Acetaldehyde + Pyruvate <=> 4-Hydroxy-2-oxopentanoate (R00750, EC 4.1.3.39). Catalysed by 4-hydroxy 2-oxovalerate aldolase: AXG94_03745.
* 2-Oxo-2,3-dihydrofuran-5-acetate => 3-Oxoadipate. 2-Oxo-2,3-dihydrofuran-5-acetate + H2O <=> 3-Oxoadipate (R02991, EC 3.1.1.24). Catalysed by 3-oxoadipate enol-lactonase: AXG94_22300.
* 3,4-Dihydroxybenzoate => 3-Carboxy-cis,cis-muconate. 3,4-Dihydroxybenzoate + Oxygen <=> 3-Carboxy-cis,cis-muconate (R01631, EC 1.13.11.3). Catalysed by protocatechuate 3,4-dioxygenase, alpha subunit: AXG94_22285.
* 2-Carboxy-2,5-dihydro-5-oxofuran-2-acetate => 2-Oxo-2,3-dihydrofuran-5-acetate. 2-Carboxy-2,5-dihydro-5-oxofuran-2-acetate <=> 2-Oxo-2,3-dihydrofuran-5-acetate + CO2 (R03470, EC 4.1.1.44). Catalysed by 4-carboxymuconolactone decarboxylase: AXG94_00795, AXG94_02710, AXG94_19700, AXG94_22305.
* epsilon-Caprolactone => 6-Hydroxyhexanoic acid. epsilon-Caprolactone + H2O <=> 6-Hydroxyhexanoic acid (R03751, EC 3.1.1.17). Catalysed by gluconolactonase: AXG94_02725.
* 1-Hydroxymethylnaphthalene => 1-Naphthaldehyde. 1-Hydroxymethylnaphthalene + NAD+ <=> 1-Naphthaldehyde + NADH + H+ (R06917, EC 1.1.1.1). Catalysed by S-(hydroxymethyl)glutathione dehydrogenase / alcohol dehydrogenase: AXG94_21300, AXG94_26105; alcohol dehydrogenase, propanol-preferring: AXG94_26260; alcohol dehydrogenase: AXG94_22440.
* (2-Naphthyl)methanol => 2-Naphthaldehyde. (2-Naphthyl)methanol + NAD+ <=> 2-Naphthaldehyde + NADH + H+ (R06927, EC 1.1.1.1). Catalysed by S-(hydroxymethyl)glutathione dehydrogenase / alcohol dehydrogenase: AXG94_21300, AXG94_26105; alcohol dehydrogenase, propanol-preferring: AXG94_26260; alcohol dehydrogenase: AXG94_22440.
